Tyrosine metabolism in Streptococcus agalactiae CCUG 37738
Subsystem of AGORA2 Streptococcus agalactiae CCUG 37738, a genome-scale metabolic model of Streptococcus agalactiae CCUG 37738, version 2.01. It holds 5 reactions and 10 genes.

1. 3, 4-Dihydroxyphenylethyleneglycol:NAD+ Oxidoreductase (34DHOXPEGOX), EC 1.1.1.1
   3,4-Dihydroxymandelaldehyde + proton + Nicotinamide adenine dinucleotide - reduced <-> 3,4-Dihydroxyphenylethyleneglycol + Nicotinamide adenine dinucleotide  (cytosol)
   Genes: SAG0061_RS121390 or SAG0061_RS114785 or QOR44_RS07990 or SAG0061_RS114790
   Rhea 31150; KEGG R04880; MetaNetX MNXR94833

2. 3-Maleylpyruvate cis-trans-isomerase (MPTI)
   Maleylpyruvate <-> 3-Fumarylpyruvate  (cytosol)
   Genes: WP_000933071.1

3. PrephenateNADP+ oxidoreductase(decarboxylating) (PPND2), EC 1.3.1.13
   Nicotinamide adenine dinucleotide phosphate + Prephenate -> 3-(4-hydroxyphenyl)pyruvate + Carbon dioxide + Nicotinamide adenine dinucleotide phosphate - reduced  (cytosol)
   Genes: WP_000774716.1
   MetaNetX MNXR4403

4. Tyrosine Transaminase (TYRTA), EC 2.6.1.1, 2.6.1.5, 2.6.1.57, 2.6.1.9
   2-Oxoglutarate + L-tyrosine <-> 3-(4-hydroxyphenyl)pyruvate + L-glutamate  (cytosol)
   Genes: 1154812.3.1223_21.peg or 1154812.3.1408_18.peg
   KEGG R00734; MetaNetX MNXR105000

5. ATP:[protein]-L-tyrosine O-phosphotransferase (receptor-type) (PTPT)
   ATP + proton + Protein tyrosine <-> Protein Tyrosine Phosphate + ADP  (cytosol)
   Genes: WP_001215128.1 or WP_000002567.1

Genes: SAG0061_RS121390, SAG0061_RS114785, QOR44_RS07990, SAG0061_RS114790, WP_000933071.1, WP_000774716.1, WP_001215128.1, WP_000002567.1, 1154812.3.1223_21.peg, 1154812.3.1408_18.peg